Organism: Bacteroides pyogenes DSM 20611 = JCM 6294
Category: Metabolite Pathway / Metabolic
Propagated by homology from SMP0000845

Summary
D-allose can be used as source of carbon for E.coli. D-allose is imported into E.coli by D-allose ABC transporter without phosphorylation. Allose-6-phosphate isomerase and allulose-6-phosphate 3-epimerase catalyze the remaining reactions resulting in D-allulose 6 phosphate and Beta-D-fructofuranose 6-phosphate respectively. Once Beta D fructofuranose 6-phosphate is synthesized, it can be used in the glycolysis and pyruvatedehydrogenase pathway.

Pathway: D-Allulose Degradation (SMP0344086)